One subsystem of Pseudomonas aeruginosa PA14 (Biobuilder-ai/coculture_Bmeg_Paer), a genome-scale metabolic model of Pseudomonas aeruginosa UCBPP-PA14: 16 reactions and 17 genes.
The model file names no subsystems; reactions are grouped by the subsystem or pathway that their identifiers have in BiGG, VMH, KEGG or MetaCyc, so a group may be only a fragment of its pathway.

- L-Aspartate + ATP <-> 4-Phospho-L-aspartate + ADP in the cytosol. Aspartate kinase (EC 2.7.2.4), encoded by PA14_52580.
- L-Aspartate 4-semialdehyde + NADP+ + Phosphate <-> 4-Phospho-L-aspartate + H+ + NADPH in the cytosol. Aspartate-semialdehyde dehydrogenase (EC 1.2.1.11), encoded by PA14_23800.
- L-Allo-threonine + NADP+ <-> L-2-Amino-3-oxobutanoate + H+ + NADPH in the cytosol. L-allo-threonine dehydrogenase (EC 1.1.1.381), encoded by PA14_47060.
- L-2-Amino-3-oxobutanoate + H+ -> Aminoacetone + CO2 in the cytosol. L-2-amino-3-oxobutanoate decarboxylation (spontaneous) (EC 1.1.1.381), encoded by PA_s0001.
- Aminoacetone + H+ + NADH <-> 1-Aminopropan-2-ol + NAD+ in the cytosol. Aminopropanol dehydrogenase reversible (EC 1.1.1.75, 2.3.1.37), no gene assigned.
- ATP + L-Homoserine -> ADP + H+ + O-Phospho-L-homoserine in the cytosol. Homoserine kinase (EC 2.7.1.39, 3.1.3.3), encoded by PA14_72510 or PA14_41830.
- H2O + O-Phospho-L-homoserine -> Phosphate + L-Threonine in the cytosol. Threonine synthase (EC 4.2.3.1), encoded by PA14_16090.
- H2O + N-Succinyl-LL-2,6-diaminoheptanedioate -> LL-2,6-Diaminoheptanedioate + Succinate in the cytosol. Succinyl-diaminopimelate desuccinylase (EC 3.5.1.18), encoded by PA14_49380.
- LL-2,6-Diaminoheptanedioate <-> Meso-2,6-Diaminoheptanedioate in the cytosol. Diaminopimelate epimerase (EC 5.1.1.7), encoded by PA14_69690.
- Meso-2,6-Diaminoheptanedioate + H+ -> CO2 + L-Lysine in the cytosol. Diaminopimelate decarboxylase (EC 4.1.1.20), encoded by PA14_69670.
- H+ + L-Lysine -> 1,5-Diaminopentane + CO2 in the cytosol. Lysine decarboxylase (EC 4.1.1.18, 4.1.1.19), encoded by PA14_41020.
- 2-Oxoglutarate + N-Succinyl-LL-2,6-diaminoheptanedioate <-> L-Glutamate + N-Succinyl-2-L-amino-6-oxoheptanedioate in the cytosol. Succinyldiaminopimelate transaminase (EC 2.6.1.17, 2.6.1.11), encoded by PA14_17030 or PA14_06920.
- L-Homoserine + NADP+ <-> L-Aspartate 4-semialdehyde + H+ + NADPH in the cytosol. Homoserine dehydrogenase (NADPH) (EC 1.1.1.3), encoded by PA14_16070.
- L-Aspartate 4-semialdehyde + Pyruvate -> 2,3-Dihydrodipicolinate + H+ + 2 H2O in the cytosol. Dihydrodipicolinate synthase (EC 2.5.1.72, 4.3.3.7), encoded by PA14_51270.
- 2,3-Dihydrodipicolinate + H+ + NADPH -> NADP+ + 2,3,4,5-Tetrahydrodipicolinate in the cytosol. Dihydrodipicolinate reductase (NADPH) (EC 1.3.1.26, 1.17.1.8), encoded by PA14_62940.
- H2O + Succinyl-CoA + 2,3,4,5-Tetrahydrodipicolinate -> CoA + N-Succinyl-2-L-amino-6-oxoheptanedioate in the cytosol. Tetrahydrodipicolinate succinylase (EC 2.3.1.117), encoded by PA14_16950.

Genes: PA14_52580, PA14_47060, PA14_69670, PA14_69690, PA14_62940, PA14_51270, PA14_72510, PA14_41830, PA14_41020, PA14_49380, PA14_17030, PA14_06920, PA14_16950, PA14_16090, PA14_23800, PA_s0001, PA14_16070

Subsystem: Threonine and Lysine Metabolism